# Lipoic acid metabolism - Escherichia coli O150:H5 SE15 (commensal)
KEGG pathway ese00785
Organism: Escherichia coli O150:H5 SE15 (commensal) (Prokaryotes > Bacteria > Enterobacteria > Escherichia)
Projected from a reference pathway through KEGG orthologs, so not all of it need apply to this organism.
Class: Metabolism > Metabolism of cofactors and vitamins

Pyruvate oxidation, pyruvate => acetyl-CoA (module M00307, complete in this genome)
1) Pyruvate + Thiamin diphosphate => 2-(alpha-Hydroxyethyl)thiamine diphosphate. Pyruvate + Thiamin diphosphate <=> 2-(alpha-Hydroxyethyl)thiamine diphosphate + CO2 (R00014, EC 1.2.4.1). Catalysed by pyruvate dehydrogenase E1 component: ECSF_0127.
2) 2-(alpha-Hydroxyethyl)thiamine diphosphate + Enzyme N6-(lipoyl)lysine <=> [Dihydrolipoyllysine-residue acetyltransferase] S-acetyldihydrolipoyllysine + Thiamin diphosphate (R03270, EC 1.2.4.1). Catalysed by pyruvate dehydrogenase E1 component: ECSF_0127.
3) [Dihydrolipoyllysine-residue acetyltransferase] S-acetyldihydrolipoyllysine => Acetyl-CoA + Enzyme N6-(dihydrolipoyl)lysine. Acetyl-CoA + Enzyme N6-(dihydrolipoyl)lysine <=> CoA + [Dihydrolipoyllysine-residue acetyltransferase] S-acetyldihydrolipoyllysine (R02569, EC 2.3.1.12). Catalysed by pyruvate dehydrogenase E2 component (dihydrolipoyllysine-residue acetyltransferase): ECSF_0128.
* Alternative to steps 1-3: Pyruvate => Acetyl-CoA. Pyruvate + CoA + NAD+ <=> Acetyl-CoA + CO2 + NADH + H+ (R00209, EC 1.2.1.104). Catalysed by pyruvate dehydrogenase E1 component: ECSF_0127; dihydrolipoyl dehydrogenase: ECSF_0129, ECSF_3918; pyruvate dehydrogenase E2 component (dihydrolipoyllysine-residue acetyltransferase): ECSF_0128. Alternatively: 2 Reduced ferredoxin + Acetyl-CoA + CO2 + 2 H+ <=> 2 Oxidized ferredoxin + Pyruvate + CoA (R01196, EC 1.2.7.1). Catalysed by pyruvate-ferredoxin/flavodoxin oxidoreductase: ECSF_1330. Alternatively: Pyruvate + CoA + Oxidized flavodoxin <=> Acetyl-CoA + CO2 + Reduced flavodoxin (R10866, EC 1.2.8.1). Catalysed by pyruvate-ferredoxin/flavodoxin oxidoreductase: ECSF_1330.
4) Enzyme N6-(dihydrolipoyl)lysine <=> Enzyme N6-(lipoyl)lysine. Enzyme N6-(dihydrolipoyl)lysine + NAD+ <=> Enzyme N6-(lipoyl)lysine + NADH + H+ (R07618, EC 1.8.1.4). Catalysed by dihydrolipoyl dehydrogenase: ECSF_0129, ECSF_3918.

Lipoic acid biosynthesis, plants and bacteria, octanoyl-ACP => dihydrolipoyl-E2/H (module M00881, complete in this genome)
1) Octanoyl-[acp] => [Lipoyl-carrier protein E2]-N6-octanoyl-L-lysine. Octanoyl-[acp] + Lipoyl-carrier protein E2 <=> [Lipoyl-carrier protein E2]-N6-octanoyl-L-lysine + Acyl-carrier protein (R12427, EC 2.3.1.181). Catalysed by lipoyl(octanoyl) transferase: ECSF_0569.
2) [Lipoyl-carrier protein E2]-N6-octanoyl-L-lysine => Enzyme N6-(dihydrolipoyl)lysine. [Lipoyl-carrier protein E2]-N6-octanoyl-L-lysine + [Fe-S] cluster scaffold protein carrying a [4Fe-4S]2+ cluster + 2 S-Adenosyl-L-methionine + 2 Reduced [2Fe-2S] ferredoxin + 8 H+ <=> Enzyme N6-(dihydrolipoyl)lysine + [Fe-S] cluster scaffold protein + 2 Hydrogen sulfide + 4 Fe2+ + 2 L-Methionine + 2 5'-Deoxyadenosine + 2 Oxidized [2Fe-2S] ferredoxin (R12423, EC 2.8.1.8). Catalysed by lipoyl synthase: ECSF_0567.
3) From the substrate of step 1: Octanoyl-[acp] => [Glycine cleavage system H]-N6-octanoyl-L-lysine. Octanoyl-[acp] + Glycine cleavage system H <=> [Glycine cleavage system H]-N6-octanoyl-L-lysine + Acyl-carrier protein (R12428, EC 2.3.1.181). Catalysed by lipoyl(octanoyl) transferase: ECSF_0569.
4) [Glycine cleavage system H]-N6-octanoyl-L-lysine => Dihydrolipoylprotein. [Glycine cleavage system H]-N6-octanoyl-L-lysine + [Fe-S] cluster scaffold protein carrying a [4Fe-4S]2+ cluster + 2 S-Adenosyl-L-methionine + 2 Reduced [2Fe-2S] ferredoxin + 8 H+ <=> Dihydrolipoylprotein + [Fe-S] cluster scaffold protein + 2 Hydrogen sulfide + 4 Fe2+ + 2 L-Methionine + 2 5'-Deoxyadenosine + 2 Oxidized [2Fe-2S] ferredoxin (R12424, EC 2.8.1.8). Catalysed by lipoyl synthase: ECSF_0567.

Glycine cleavage system (module M00621, complete in this genome)
1) Glycine + Lipoylprotein <=> [Protein]-S8-aminomethyldihydrolipoyllysine + CO2 (R03425, EC 1.4.4.2). Catalysed by glycine cleavage system P protein (glycine dehydrogenase): ECSF_2697.
2) [Protein]-S8-aminomethyldihydrolipoyllysine + Tetrahydrofolate <=> Dihydrolipoylprotein + 5,10-Methylenetetrahydrofolate + Ammonia (R04125, EC 2.1.2.10). Catalysed by glycine cleavage system T protein (aminomethyltransferase): ECSF_2699.
3) Dihydrolipoylprotein <=> Lipoylprotein. Dihydrolipoylprotein + NAD+ <=> Lipoylprotein + NADH + H+ (R03815, EC 1.8.1.4). Catalysed by dihydrolipoyl dehydrogenase: ECSF_0129, ECSF_3918.
4) From the substrate of step 2: Glycine + Tetrahydrofolate => Ammonia + 5,10-Methylenetetrahydrofolate. Glycine + Tetrahydrofolate + NAD+ <=> 5,10-Methylenetetrahydrofolate + Ammonia + CO2 + NADH + H+ (R01221, EC 1.4.1.27). Catalysed by glycine cleavage system P protein (glycine dehydrogenase): ECSF_2697; dihydrolipoyl dehydrogenase: ECSF_0129, ECSF_3918; glycine cleavage system T protein (aminomethyltransferase): ECSF_2699; glycine cleavage system H protein: ECSF_2698.

Further reactions
* 2-Oxoglutarate + Thiamin diphosphate => 3-Carboxy-1-hydroxypropyl-ThPP. 2-Oxoglutarate + Thiamin diphosphate <=> 3-Carboxy-1-hydroxypropyl-ThPP + CO2 (R00621, EC 1.2.4.2). Catalysed by 2-oxoglutarate dehydrogenase E1 component: ECSF_3916, ECSF_0658.
* 3-Carboxy-1-hydroxypropyl-ThPP + Enzyme N6-(lipoyl)lysine <=> [Dihydrolipoyllysine-residue succinyltransferase] S-succinyldihydrolipoyllysine + Thiamin diphosphate (R03316, EC 1.2.4.2). Catalysed by 2-oxoglutarate dehydrogenase E1 component: ECSF_3916, ECSF_0658.
* [Dihydrolipoyllysine-residue succinyltransferase] S-glutaryldihydrolipoyllysine => Enzyme N6-(dihydrolipoyl)lysine + Glutaryl-CoA. Glutaryl-CoA + Enzyme N6-(dihydrolipoyl)lysine <=> CoA + [Dihydrolipoyllysine-residue succinyltransferase] S-glutaryldihydrolipoyllysine (R02571, EC 2.3.1.61). Catalysed by 2-oxoglutarate dehydrogenase E2 component (dihydrolipoamide succinyltransferase): ECSF_3917, ECSF_0659.
* [Dihydrolipoyllysine-residue succinyltransferase] S-succinyldihydrolipoyllysine => Succinyl-CoA + Enzyme N6-(dihydrolipoyl)lysine. Succinyl-CoA + Enzyme N6-(dihydrolipoyl)lysine <=> CoA + [Dihydrolipoyllysine-residue succinyltransferase] S-succinyldihydrolipoyllysine (R02570, EC 2.3.1.61). Catalysed by 2-oxoglutarate dehydrogenase E2 component (dihydrolipoamide succinyltransferase): ECSF_3917, ECSF_0659.
* (R)-Lipoate => Lipoyl-AMP. ATP + (R)-Lipoate <=> Diphosphate + Lipoyl-AMP (R07770, EC 6.3.1.20). Catalysed by lipoate---protein ligase: ECSF_4319.
* Octanoic acid => [Lipoyl-carrier protein E2]-N6-octanoyl-L-lysine. ATP + Octanoic acid + Lipoyl-carrier protein E2 <=> [Lipoyl-carrier protein E2]-N6-octanoyl-L-lysine + AMP + Diphosphate (R12429, EC 6.3.1.20). Catalysed by lipoate---protein ligase: ECSF_4319.
* (R)-Lipoate => Lipoylprotein. ATP + (R)-Lipoate + Glycine cleavage system H <=> Lipoylprotein + AMP + Diphosphate (R12433, EC 6.3.1.20). Catalysed by lipoate---protein ligase: ECSF_4319.
* Dihydrolipoate => Dihydrolipoyl-AMP. ATP + Dihydrolipoate <=> Dihydrolipoyl-AMP + Diphosphate (R12434). Catalysed by lipoate---protein ligase: ECSF_4319.
* (R)-Lipoate => Enzyme N6-(lipoyl)lysine. ATP + (R)-Lipoate + Lipoyl-carrier protein E2 <=> Enzyme N6-(lipoyl)lysine + AMP + Diphosphate (R12449, EC 6.3.1.20). Catalysed by lipoate---protein ligase: ECSF_4319.

Modules complete in this genome
* Glycine cleavage system (M00621)
* Pyruvate oxidation, pyruvate => acetyl-CoA (M00307)
* Lipoic acid biosynthesis, plants and bacteria, octanoyl-ACP => dihydrolipoyl-E2/H (M00881)
